EMBL GEMs Numidum massiliense mt3, a genome-scale metabolic model of Numidum massiliense mt3: subsystems with one or two reactions
The model file names no subsystems; reactions are grouped by the subsystem or pathway that their identifiers have in BiGG, VMH, KEGG or MetaCyc, so a group may be only a fragment of its pathway.

1 2 Propanediol Catabolism
1. R Propane 1 2 diol dehydratase (12PPDRDH)
   (R)-Propane-1,2-diol → H2O + Propanal  (cytosol)
2. Methylmalonate-semialdehyde dehydrogenase (propanol) (MMSAD2), EC 1.2.1.87
   Coenzyme A + Nicotinamide adenine dinucleotide + Propanal ⇌ H+ + Nicotinamide adenine dinucleotide - reduced + Propanoyl-CoA  (cytosol)
   Genes: WP_054950438.1

Ubiquinone and other terpenoid-quinone biosynthesis
1. 2 succinyl 6 hydroxy 2 4 cyclohexadiene 1 carboxylate synthase (2S6HCCi), EC 2.2.1.9, 2.5.1.64, 4.1.1.71
   2-Oxoglutarate + H+ + Isochorismate → 2-Succinyl-6-hydroxy-2,4-cyclohexadiene-1-carboxylate + CO2 + Pyruvate  (cytosol)
   Genes: WP_082416014.1

Benzoate degradation
1. 3-oxoadipyl-CoA thiolase (3OXCOAT), EC 2.3.1.174
   Coenzyme A + 3-Oxoadipyl-CoA → Acetyl-CoA + Succinyl-CoA  (cytosol)
   Genes: WP_054950150.1 or WP_054951440.1

Propanoate metabolism
1. Acetyl-CoA synthase (propionate) (ACS2), EC 6.2.1.17
   ATP + Coenzyme A + Propionate (n-C3:0) → AMP + Propanoyl-CoA + Diphosphate  (cytosol)
   Genes: WP_054951667.1 or WP_082415911.1
2. Propionyl-CoA carboxylase (PPCOAC), EC 6.4.1.3
   ATP + Bicarbonate + Propanoyl-CoA → ADP + H+ + (S)-Methylmalonyl-CoA + Phosphate  (cytosol)
   Genes: WP_054949676.1

Alternate Carbon, Butanediol Metabolism
1. Acetoin dehydrogenase (ACTD2)
   Coenzyme A + Nicotinamide adenine dinucleotide + R Acetoin → Acetaldehyde + Acetyl-CoA + H+ + Nicotinamide adenine dinucleotide - reduced  (cytosol)
   Genes: WP_054950470.1 and WP_054950471.1 and WP_054950472.1

Pyruvate Met
1. Acylphosphatase (2) (ACYP_2), EC 3.6.1.7
   Acetyl phosphate + H2O → Acetate + H+ + Phosphate  (cytosol)
   Genes: WP_054950625.1

Nucleotides
1. Adenylate kinase (d form) (ADKd)
   DAMP + DATP ⇌ 2 DADP  (cytosol)
   Genes: WP_054950983.1
2. Sulfate adenylyltransferase (SADT), EC 2.7.7.4
   ATP + H+ + Sulfate → Adenosine 5'-phosphosulfate + Diphosphate  (cytosol)
   Genes: WP_054949724.1

IMP Biosynthesis
1. Phosphoribosylaminoimidazole carboxylase (AIRCr), EC 4.1.1.21
   5-amino-1-(5-phospho-D-ribosyl)imidazole + CO2 ⇌ 5-amino-1-(5-phospho-D-ribosyl)imidazole-4-carboxylate + H+  (cytosol)
   Genes: WP_054950863.1

Stickland Reaction
1. D-alanine transaminase (ALATA_D), EC 2.6.1.21
   2-Oxoglutarate + D-Alanine ⇌ D-Glutamate + Pyruvate  (cytosol)
   Genes: WP_054949985.1

Redox Metabolism
1. Aldehyde dehydrogenase  formaldehyde  NAD (ALDD1), EC 1.2.1.46
   Formaldehyde + H2O + Nicotinamide adenine dinucleotide → Formate + 2 H+ + Nicotinamide adenine dinucleotide - reduced  (cytosol)
   Genes: WP_054950483.1

ATP-driven transport
1. L-arginine transport via ABC system (ARGabc), EC 3.6.3.21
   ATP [cytosol] + H2O [cytosol] + L-Arginine [extracellular space] → ADP [cytosol] + L-Arginine [cytosol] + H+ [cytosol] + Phosphate [cytosol]
   Genes: WP_054948804.1 and WP_054948805.1 and WP_054949733.1

Alternate Carbon and Nitrogen source, Amines and Polyamines Metabolism
1. Betaine-aldehyde dehydrogenase (BETALDHy), EC 1.2.1.8
   Betaine aldehyde + H2O + Nicotinamide adenine dinucleotide phosphate → Glycine betaine + 2 H+ + Nicotinamide adenine dinucleotide phosphate - reduced  (cytosol)
   Genes: WP_082415997.1
2. CHOLINE-SULFATASE-RXN (CHOLSH), EC 3.1.6.6
   H2O + Choline sulfate → Choline + H+ + Sulfate  (cytosol)
   Genes: WP_054949709.1

Butanoate metabolism
1. R R  butanediol dehydrogenase (BTDD_RR), EC 1.1.1.4
   Nicotinamide adenine dinucleotide + R R 2 3 Butanediol ⇌ H+ + Nicotinamide adenine dinucleotide - reduced + R Acetoin  (cytosol)
   Genes: WP_054948730.1
2. HCO3 equilibration reaction (HCO3E), EC 4.2.1.1
   CO2 + H2O ⇌ H+ + Bicarbonate  (cytosol)
   Genes: WP_054949170.1 (can also be spontaneous)

Coenzymes and prosthetic groups
1. Biotin synthase (BTS_1), EC 2.8.1.6
   Dethiobiotin + 2 Sulfur → Biotin + H+ + Hydrogen sulfide  (cytosol)
   Genes: WP_054950676.1

Cellulose Metabolism
1. Cellobiose phosphorylase (CEPA), EC 2.4.1.20
   Phosphate + Cellobiose ⇌ D-Glucose 1-phosphate + D-Glucose  (cytosol)

Other Amino Acid Metabolism
1. Choline dehydrogenase (CHOLD), EC 1.1.1.1
   Choline + Nicotinamide adenine dinucleotide → Betaine aldehyde + H+ + Nicotinamide adenine dinucleotide - reduced  (cytosol)
   Genes: WP_054951597.1
2. D amino acid oxidase (DALAOX), EC 1.4.3.3
   D-Alanine + H2O + O2 → Hydrogen peroxide + Ammonium + Pyruvate  (cytosol)
   Genes: WP_054950603.1

Pyrimidine metabolism
1. DCTP deaminase (DCTPD2), EC 3.5.4.13
   CTP + H+ + H2O → Ammonium + UTP  (cytosol)
   Genes: WP_054950141.1
2. Pyrimidine-nucleoside phosphorylase (cytosine) (PYNP1), EC 2.4.2.2
   Cytosine + Alpha-D-Ribose 1-phosphate → Cytidine + Phosphate  (cytosol)
   Genes: WP_054948728.1

Glycerolipid metabolism
1. Dihydroxyacetone kinase (DHAK), EC 2.7.1.29
   ATP + Dihydroxyacetone → ADP + Dihydroxyacetone phosphate + H+  (cytosol)
   Genes: WP_054949281.1 or WP_054951280.1
2. D-Glyceraldehyde dehydrogenase (GLYALDDr), EC 1.2.1.3
   D-Glyceraldehyde + H2O + Nicotinamide adenine dinucleotide → (R)-Glycerate + 2 H+ + Nicotinamide adenine dinucleotide - reduced  (cytosol)
   Genes: WP_054950483.1

Folate biosynthesis
1. Dihydroneopterin aldolase (DHNPA_1)
   Dihydroneopterin → Glycolaldehyde + 2 Amino 4 hydroxy 6 hydroxymethyl 7 8 dihydropteridine  (cytosol)
   Genes: WP_054951034.1 or WP_074011190.1
2. Dihydropteroate synthase (DHPS)
   4-Aminobenzoate + 2 Amino 4 hydroxy 6 hydroxymethyl 7 8 dihydropteridine → Dihydropteroate + H2O  (cytosol)
   Genes: WP_082416068.1

Riboflavin metabolism
1. GTP cyclohydrolase II (GTPCII)
   GTP + 3 H2O → Formate + 2 H+ + Diphosphate + 2 5 Diamino 6 hydroxy 4 5 phosphoribosylamino pyrimidine  (cytosol)
   Genes: WP_054949357.1
2. Diaminohydroxyphosphoribosylaminopyrimidine deaminase (DHPPDA)
   H+ + H2O + 2 5 Diamino 6 hydroxy 4 5 phosphoribosylamino pyrimidine → 5-Amino-6-(5'-phosphoribosylamino)uracil + Ammonium  (cytosol)
   Genes: WP_054951493.1

Fatty Acid Metabolism
1. FAS200
   3 H+ + Malonyl-CoA + 2 Nicotinamide adenine dinucleotide phosphate - reduced + Octadecanoate (n-C18:0) → CO2 + Coenzyme A + H2O + 2 Nicotinamide adenine dinucleotide phosphate + Arachidic acid  (cytosol)

Fatty acid synthesis
1. Fatty acid biosynthesis (n-C20:0) (FASC200ACP)
   3 H+ + Malonyl-[acyl-carrier protein] + 2 Nicotinamide adenine dinucleotide phosphate - reduced + Octadecanoyl-ACP (n-C18:0ACP) → Acyl carrier protein + CO2 + H2O + 2 Nicotinamide adenine dinucleotide phosphate + Eicosanoyl-ACP (n-C20:0)  (cytosol)

Fructose and mannose metabolism
1. D Fructose 1 phosphate D glyceraldehyde 3 phosphate lyase (FBA2), EC 4.1.2.13
   D-Fructose 1-phosphate ⇌ Dihydroxyacetone phosphate + D-Glyceraldehyde  (cytosol)
   Genes: WP_054951165.1
2. D sorbitol dehydrogenase  D fructose producing (SBTD_D2), EC 1.1.1.15
   Nicotinamide adenine dinucleotide + D-Sorbitol → D-Fructose + H+ + Nicotinamide adenine dinucleotide - reduced  (cytosol)
   Genes: WP_054950759.1

Methane metabolism
1. Formate dehydrogenase (FDH), EC 1.2.1.2
   Formate + Nicotinamide adenine dinucleotide → CO2 + Nicotinamide adenine dinucleotide - reduced  (cytosol)
   Genes: WP_054950003.1 and WP_054950004.1

Phosphate and sulfur
1. FMN dependent monooxygenase  hexanesulfonate (FDMO3_1)
   O2 + Flavin mononucleotide reduced + Hexanesulfonate → FMN + H+ + H2O + Sulfite + Hexanal  (cytosol)
2. FMN dependent monooxygenase  taurine (FDMO4_1)
   O2 + Taurine + Flavin mononucleotide reduced → FMN + H+ + H2O + Sulfite + Aminoacetaldehyde  (cytosol)

Respiratory chain
1. FRDO, EC 1.18.1.2
   Nicotinamide adenine dinucleotide phosphate + Reduced ferredoxin ⇌ H+ + Nicotinamide adenine dinucleotide phosphate - reduced + Oxidized ferredoxin  (cytosol)

One carbon pool by folate
1. Glycine cleavage complex (GCCb), EC 2.1.2.10
   5,6,7,8-Tetrahydrofolate + S Aminomethyldihydrolipoylprotein → 5,10-Methylenetetrahydrofolate + Ammonium + Dihydrolipolprotein  (cytosol)
   Genes: WP_054949418.1

Galactose metabolism
1. Beta-glucuronidase (tryptophanyl) (GLCAASE3)
   H2O + Tryptophanyl-beta-D-glucuronide → D-Glucuronate + H+ + L-Tryptophan  (cytosol)
2. Glucuronosyltransferase (tryptophanyl) (GLCURT)
   L-Tryptophan + UDP-D-glucuronate ⇌ UDP + Tryptophanyl-beta-D-glucuronide  (cytosol)

Glutamate metabolism
1. Glutamate dehydrogenase  NAD (GLUDxi), EC 1.4.1.4
   L-Glutamate + H2O + Nicotinamide adenine dinucleotide → 2-Oxoglutarate + H+ + Nicotinamide adenine dinucleotide - reduced + Ammonium  (cytosol)
   Genes: WP_054949583.1 or WP_054950913.1

Terpenoid backbone biosynthesis
1. Hydroxymethylglutaryl-CoA lyase (HMGL), EC 4.1.3.4
   Hydroxymethylglutaryl CoA → Acetoacetate + Acetyl-CoA  (cytosol)
   Genes: WP_082416030.1

Putative Transporters
1. 3-(3-hydroxyphenyl)propionate transport via proton symport, reversible (HPPPNt2r)
   3-(3-hydroxy-phenyl)propionate [extracellular space] + H+ [extracellular space] ⇌ 3-(3-hydroxy-phenyl)propionate [cytosol] + H+ [cytosol]
   Genes: WP_054949461.1

Citrate cycle (TCA cycle)
1. Isocitrate dehydrogenase (NAD) (ICDHx), EC 1.1.1.41
   Isocitrate + Nicotinamide adenine dinucleotide ⇌ 2-Oxoglutarate + CO2 + Nicotinamide adenine dinucleotide - reduced  (cytosol)
   Genes: WP_054948718.1

Central Metabolism
1. Inositol 2-dehydrogenase (INS2D), EC 1.1.1.18
   Myo-Inositol + Nicotinamide adenine dinucleotide → H+ + Nicotinamide adenine dinucleotide - reduced + 2-Inosose  (cytosol)
   Genes: WP_054950435.1 or WP_054950815.1
2. 3-oxoacid CoA-transferase (Succinyl-CoA: acetoacetate) (OCOAT1), EC 2.8.3.5
   Acetoacetate + Succinyl-CoA → Acetoacetyl-CoA + Succinate  (cytosol)
   Genes: WP_054950425.1 or WP_054951592.1 or WP_054951646.1 or (WP_054950425.1 and WP_054951592.1)

Anaplerotic Pathway
1. Lactate dehydrogenase (LACD)
   Menaquinol 8 + 2 Pyruvate + Dihydrolipoyl carrier protein LarG ⇌ 2 D-Lactate + Menaquinone 8 + Lipoyl carrier protein LarG  (cytosol)

Starch and sucrose metabolism
1. Alpha glucosidase (MALT), EC 3.2.1.20
   H2O + Maltose → 2 D-Glucose  (cytosol)
   Genes: WP_054948576.1 or WP_054948581.1
2. Maltose phosphorylase (MPL), EC 2.4.1.8
   Maltose + Phosphate → D-Glucose + Beta D Glucose 1 phosphate  (cytosol)
   Genes: WP_054950458.1

Inositol Metabolism
1. Methylmalonate-semialdehyde dehydrogenase (malonic semialdehyde) (MMSAD3), EC 1.2.1.27
   Coenzyme A + Malonate semialdehyde + Nicotinamide adenine dinucleotide → Acetyl-CoA + CO2 + Nicotinamide adenine dinucleotide - reduced  (cytosol)
   Genes: WP_054950438.1

Wood Ljungadhl Pathway
1. 5,10-methylenetetrahydrofolate reductase (Ferredoxin) Electron bifurcating (MTHFR5)
   H+ + 5,10-Methylenetetrahydrofolate + 2 Nicotinamide adenine dinucleotide - reduced + Ferredoxin (oxidized form 4:2) ⇌ 5-Methyltetrahydrofolate + 2 Nicotinamide adenine dinucleotide + Ferredoxin (reduced form 4:2)  (cytosol)

NAD Metabolism
1. Nicotinate-mononucleotide adenylyltransferase (NADS2), EC 6.3.5.1
   ATP + Deamino-NAD+ + L-Glutamine + H2O → AMP + L-Glutamate + H+ + Nicotinamide adenine dinucleotide + Diphosphate  (cytosol)
   Genes: WP_054951467.1
2. Purine nucleoside phosphorylase (PNP), EC 2.4.2.1
   Phosphate + N Ribosylnicotinamide C11H15N2O5 ⇌ H+ + Nicotinamide + Alpha-D-Ribose 1-phosphate  (cytosol)
   Genes: WP_054949548.1

Nicotinate and nicotinamide metabolism
1. NAPRTase (NAPRT), EC 2.4.2.11
   H+ + Nicotinate + 5-Phospho-alpha-D-ribose 1-diphosphate → Nicotinate D-ribonucleotide + Diphosphate  (cytosol)
   Genes: WP_054949103.1

Purine metabolism
1. Nucleoside diphosphate kinase  ATPIDP (NDPK9), EC 2.7.4.6
   ATP + IDP → ADP + ITP  (cytosol)
   Genes: WP_054949604.1

Other
1. Ammomnium proton dissociation (NH3c)
   H+ + Ammonia ⇌ Ammonium  (cytosol)
   Genes: none (spontaneous)

Biomass and maintenance functions
1. Nucleoside-triphosphatase (ATP) (NTP1), EC 3.6.4.9
   ATP + H2O → ADP + H+ + Phosphate  (cytosol)
   Genes: WP_054949938.1 or WP_054950045.1 or WP_054950164.1 or WP_054951037.1
2. ATP maintenance requirement (ATPM), EC 3.6.1.15, 3.6.1.3, 3.6.1.5
   ATP + H2O → ADP + H+ + Phosphate  (cytosol)
   Genes: none (spontaneous)

Photorespiration/Glyoxylate Degredation
1. Oxalate decarboxylase (OXADC), EC 4.1.1.2
   H+ + Oxalate → CO2 + Formate  (cytosol)

Alternate Carbon source
1. Raffinose hydrolase (RAFHpp), EC 3.2.1.26
   H2O + Raffinose → D-Fructose + Melibiose  (periplasm)

Pentose and glucuronate interconversions
1. Ribitol transport in via proton symporter (Rbtt2)
   H+ [extracellular space] + Ribitol [extracellular space] → H+ [cytosol] + Ribitol [cytosol]
2. Ribitol dehydrogenase (RBTDG), EC 1.1.1.56
   Nicotinamide adenine dinucleotide + Ribitol ⇌ H+ + Nicotinamide adenine dinucleotide - reduced + D-Ribulose  (cytosol)
   Genes: WP_054949392.1

Secondary transporters
1. D sorbitol transport in via proton symport (SBTt2)
   H+ [extracellular space] + D-Sorbitol [extracellular space] → H+ [cytosol] + D-Sorbitol [cytosol]

Glycogen and sucrose metabolism
1. Sucrose-phosphate phosphatase (SPP), EC 3.1.3.24
   H2O + Sucrose 6-phosphate → Phosphate + Sucrose  (cytosol)

Alanine, aspartate and glutamate metabolism
1. Serine-pyruvate aminotransferase (SPTc), EC 2.6.1.51
   Pyruvate + L-Serine ⇌ L-Alanine + Hydroxypyruvate  (cytosol)
   Genes: WP_054951524.1

Oxidoreduction of electron transfer metabolites
1. Succinyl-coA reductase (NADPH) (SSCOARy), EC 1.2.1.76
   H+ + Nicotinamide adenine dinucleotide phosphate - reduced + Succinyl-CoA ⇌ Coenzyme A + Nicotinamide adenine dinucleotide phosphate + Succinic semialdehyde  (cytosol)
   Genes: WP_054949578.1

SUCC transport
1. Succinate transport via ABC system (SUCCabc)
   ATP [cytosol] + H2O [cytosol] + Succinate [extracellular space] → ADP [cytosol] + H+ [cytosol] + Phosphate [cytosol] + Succinate [cytosol]
   Genes: WP_054948737.1

FUM transport
1. Succinate:fumarate antiporter (SUCFUMt)
   Succinate [cytosol] + Fumarate [extracellular space] ⇌ Fumarate [cytosol] + Succinate [extracellular space]
   Genes: WP_054949819.1

Lipopolysaccharide biosynthesis
1. DTDP-4-dehydrorhamnose reductase (TDPDRRr), EC 1.1.1.133
   DTDP-L-rhamnose + Nicotinamide adenine dinucleotide phosphate ⇌ DTDP-4-dehydro-6-deoxy-L-mannose + H+ + Nicotinamide adenine dinucleotide phosphate - reduced  (cytosol)
   Genes: WP_082415828.1

Cofactor and Prosthetic Group Metabolism
1. Hydrogen peroxide reductase (thioredoxin) (THIORDXi), EC 1.11.1.16
   Hydrogen peroxide + Reduced thioredoxin → 2 H2O + Oxidized thioredoxin  (cytosol)
   Genes: (WP_054948684.1 and WP_054951420.1) or (WP_054949455.1 and WP_054951330.1)

Nucleotide interconversion
1. TMDSf, EC 2.1.1.45
   DUMP + Reduced FMN + 5,10-Methylenetetrahydrofolate → DTMP + FMN + 5,6,7,8-Tetrahydrofolate  (cytosol)

Thiamine metabolism
1. Thiaminase (TMN), EC 3.5.99.2
   H2O + Thiamin → 4-Amino-5-hydroxymethyl-2-methylpyrimidine + 4-Methyl-5-(2-hydroxyethyl)-thiazole + H+  (cytosol)
   Genes: WP_054949980.1

Tryptophan metabolism
1. Tryptophan transaminase (TRPTA), EC 2.6.1.27
   2-Oxoglutarate + L-Tryptophan ⇌ L-Glutamate + Indolepyruvate  (cytosol)
   Genes: WP_054949249.1 or WP_054949992.1 or WP_082416017.1

Sulfur metabolism
1. Thiosulfate Reductase (TSULR3e), EC 2.8.1.3
   2 Reduced glutathione + Thiosulfate ⇌ Oxidized glutathione + Hydrogen sulfide + Sulfite  (cytosol)

UREA CYCLE
1. Urease (UREA), EC 3.5.1.5
   2 H+ + H2O + Urea → CO2 + 2 Ammonium  (cytosol)